Exchange and demand reactions in Saccharomyces cerevisiae
Subsystem of Saccharomyces_cerevisiae_(baker's_yeast)_SEED_model (yw595/SEED), a genome-scale metabolic model of Saccharomyces cerevisiae. It holds 148 reactions.

Boundary reactions, extracellular, both ways: Urea; Deoxyinosine; Thiamin; Sorbitol; 3MOP; HYXN; NADP; L-Phenylalanine; Maltose; BDOH; octadecenoate; H2O; Tryptophol; Deoxyuridine; D-Arabinose; Indoleacetaldehyde; Myristic acid; PAN; Cytidine; L-Glutamate; 8-Amino-7-oxononanoate; D-Ribose; Uracil; Sucrose; Acetic ester; D-Gulitol; L-Aspartate; Xanthosine; Galactose; Ornithine; Melibiose; Phosphate; Glycerol; Xylitol; L-Alanine; Fe2+; Aminoethanol; Guanosine; 2-Hydroxybutyrate; D-Mannose; L-Histidine; L-Serine; Citrate; H+; L-Cysteine; sn-glycero-3-Phospho-1-inositol; GABA; Xylose; L-Proline; Glycine; alpha-Tolualdehyde; L-Arginine; N,N-bisformyl-dityrosine; L-Inositol; S-Methyl-L-methionine; Isoamyl alcohol; L-Asparagine; Peptide; Spermidine; Ergosterol; 5-Aminolevulinate; GSH; Guanine; Zymosterol; Niacin; Adenosine; 2-phenylethanol; Deoxyguanosine; Formate; Pyruvate; Allantoin; 7-8-Diaminononanoate; L-Glutamine; 2-methyl-1-butanol; BIOT; Lanosterol; Riboflavin; octadecadienoate (n-C18:2); Uridine; Glycerophosphocholine; Na+_Na; L-Isoleucine; S-Adenosyl-L-methionine; L-Tyrosine; Thymidine; Carnitine; Choline; Deoxycytidine; D-Glucose; Fumarate; L-Lactate; L-Methionine; Sulfate; Succinate; D-Fructose; Allantoate; ABEE; Acetate; L-Valine; Glyoxalate; L-Threonine; NH3; L-Tryptophan; 2-Oxoglutarate; XAN; L-Lysine; Cytosine; Fecosterol; 2-Methylbutanal; 2-methylbutyl acetate; Thymine; Adenine; Taurine; D-Glucosamine phosphate; L-Leucine; Deoxyadenosine; TTP; Spermine; isobutyl acetate; Phenethyl acetate; Nicotinamide ribonucleotide; O2; Palmitate; L-Lyxitol; D-Lactate; hexadecenoate; CO2; L-Sorbose; Adenosine 3-5-bisphosphate; Sulfite; K+; Episterol; Isobutyl alcohol; Glycolaldehyde; 2-Isopropylmalate; Oxaloacetate; Ethanol; 3-Methylbutanal; TRHL; Acetaldehyde; L-Malate; Isoamyl acetate; L-Arabinose; 2-methylpropanal; Putrescine; Inosine; Oxidized glutathione.
Boundary reactions, cytosol, both ways: Biomass.